1965549.0 (lanl/friendlyNets): Fructose and mannose metabolism
Organism: Gemmiger sp. An120
6 reactions and 7 genes.
The model file names no subsystems; reactions are grouped by the subsystem or pathway that their identifiers have in BiGG, VMH, KEGG or MetaCyc, so a group may be only a fragment of its pathway.

reaction | equation | compartment | EC | gene rule | PMID
ATP:D-fructose-1-phosphate 6-phosphotransferase | ATP + D-fructose-1-phosphate → ADP + H+ + D-fructose-1,6-bisphosphate | cytosol | 2.7.1.56 | WP_087170711.1 | -
D-Fructose 1-phosphate D-glyceraldehyde-3-phosphate-lyase | D-fructose-1-phosphate ⇌ D-Glyceraldehyde + Glycerone-phosphate | cytosol | 4.1.2.13 | WP_087172019.1 or WP_087172629.1 or WP_087169979.1 | -
L-fucose aldose-ketose-isomerase | L-Fucose ⇌ L-Fuculose | cytosol | 5.3.1.25, 5.3.1.3 | WP_087171975.1 | -
ATP:L-fuculose 1-phosphotransferase | L-Fuculose + ATP → L-Fuculose1-phosphate + ADP + H+ | cytosol | 2.7.1.51 | WP_087171976.1 | -
D-Mannose 6-phosphate 1,6-phosphomutase | D-mannose-6-phosphate ⇌ D-Mannose1-phosphate | cytosol | 5.4.2.8 | WP_087170653.1 | -
D-Mannitol-1-phosphate:NAD+ 5-oxidoreductase | NAD + D-mannitol-1-phosphate → NADH + H+ + 6-O-phosphonato-beta-D-fructofuranose | cytosol | 1.1.1.140 | - | -